One subsystem of Generated by homology with MetaCyc database (JunGeng/Microbiota-D3), a genome-scale metabolic model of an organism or community that the file does not name: 6 reactions and 7 genes.

reaction | equation | compartment | EC | gene rule | PMID
glyceraldehyde-3-phosphate dehydrogenase;NAD-dependent glyceraldehyde-3-phosphate dehydrogenase;NAD+-dependent glyceraldehyde-3-phosphate dehydrogenase;glyceraldehyde 3-phosphate dehydrogenase | D-glyceraldehyde 3-phosphate + NAD+ + phosphate <-> 3-phospho-D-glyceroyl-phosphate + NADH + H+ | system | 1.2.1.12 | WP_004846406.1 | -
phosphoglycerate kinase;3-phosphoglycerate kinase | ATP + 3-phospho-D-glycerate <-> ADP + 3-phospho-D-glyceroyl-phosphate | system | 2.7.2.3 | WP_009242573.1 | -
2,3-bisphosphoglycerate-independent phosphoglycerate mutase;2,3-bisphosphoglycerate-dependent phosphoglycerate mutase;cofactor-independent phosphoglycerate mutase | 2-phospho-D-glycerate <-> 3-phospho-D-glycerate | system | 5.4.2.12 | WP_004846470.1 or WP_022003231.1 | -
enolase;phosphoglycerate enolase;phosphopyruvate hydratase | 2-phospho-D-glycerate <-> phosphoenolpyruvate + H2O | system | 4.2.1.11 | WP_004846107.1 | -
pyruvate kinase | ADP + phosphoenolpyruvate + H+ -> ATP + pyruvate | system | 2.7.1.40 | WP_004846397.1 | -
triose phosphate isomerase;D-glyceraldehyde-3-phosphate aldose-ketose-isomerase;triosephosphate isomerase;triose-phosphate isomerase | D-glyceraldehyde 3-phosphate <-> glycerone phosphate | system | 5.3.1.1 | WP_009242573.1 or WP_022003232.1 | -

Subsystem: glycerol degradation to butanol